Glyoxylate and dicarboxylate metabolism - Achromobacter sp. AONIH1
KEGG pathway achr00630
Organism: Achromobacter sp. AONIH1 (Prokaryotes > Bacteria > Betaproteobacteria > Achromobacter)
Projected from a reference pathway through KEGG orthologs, so not all of it need apply to this organism.
Class: Metabolism > Carbohydrate metabolism

Glyoxylate cycle (module M00012, complete in this genome):
1) Acetyl-CoA + Oxaloacetate <=> Citrate. Citrate + CoA <=> Acetyl-CoA + H2O + Oxaloacetate (R00351, EC 2.3.3.1). Catalysed by citrate synthase: gltA (C2U31_13440), C2U31_13580, C2U31_13585.
2) Citrate <=> cis-Aconitate. Citrate <=> cis-Aconitate + H2O (R01325, EC 4.2.1.3). Catalysed by aconitate hydratase: C2U31_29665, acnA (C2U31_25815); aconitate hydratase 2 / 2-methylisocitrate dehydratase: acnB (C2U31_28075).
3) cis-Aconitate <=> Isocitrate. Isocitrate <=> cis-Aconitate + H2O (R01900, EC 4.2.1.3). Catalysed by aconitate hydratase: C2U31_29665, acnA; aconitate hydratase 2 / 2-methylisocitrate dehydratase: acnB.
4) Isocitrate => Glyoxylate. Isocitrate <=> Succinate + Glyoxylate (R00479, EC 4.1.3.1). Catalysed by isocitrate/methylisocitrate lyase: C2U31_16250.
5) Acetyl-CoA + Glyoxylate <=> (S)-Malate. (S)-Malate + CoA <=> Acetyl-CoA + H2O + Glyoxylate (R00472, EC 2.3.3.9). Catalysed by malate synthase: C2U31_04090.
6) (S)-Malate <=> Oxaloacetate. (S)-Malate + NAD+ <=> Oxaloacetate + NADH + H+ (R00342, EC 1.1.1.37). Catalysed by malate dehydrogenase: C2U31_13405.

Further reactions:
  Acetyl-CoA => Acetoacetyl-CoA. 2 Acetyl-CoA <=> CoA + Acetoacetyl-CoA (R00238, EC 2.3.1.9). Catalysed by acetyl-CoA C-acetyltransferase: C2U31_08215, C2U31_26155, C2U31_22140, C2U31_05515, C2U31_11120, C2U31_16060.
  Acetoacetyl-CoA => (R)-3-Hydroxybutanoyl-CoA. (R)-3-Hydroxybutanoyl-CoA + NADP+ <=> Acetoacetyl-CoA + NADPH + H+ (R01977, EC 1.1.1.36). Catalysed by acetoacetyl-CoA reductase: C2U31_12130, C2U31_00570, C2U31_13635, C2U31_11125.
  2-Phosphoglycolate => Glycolate. 2-Phosphoglycolate + H2O <=> Glycolate + Orthophosphate (R01334, EC 3.1.3.18). Catalysed by phosphoglycolate phosphatase: C2U31_12980, C2U31_06750, C2U31_02860.
  Glycolate + Oxygen <=> Glyoxylate + Hydrogen peroxide (R00475, EC 1.1.3.15). Catalysed by glycolate dehydrogenase FAD-linked subunit: C2U31_15045; glycolate dehydrogenase FAD-binding subunit: C2U31_15050; glycolate dehydrogenase iron-sulfur subunit: C2U31_15055, C2U31_10745.
  Glycine => L-Serine. 5,10-Methylenetetrahydrofolate + Glycine + H2O <=> Tetrahydrofolate + L-Serine (R00945, EC 2.1.2.1). Catalysed by glycine hydroxymethyltransferase: glyA (C2U31_12260), glyA (C2U31_08115), glyA (C2U31_15385).
  Hydroxypyruvate => D-Glycerate. D-Glycerate + NAD+ <=> Hydroxypyruvate + NADH + H+ (R01388, EC 1.1.1.81). Catalysed by glyoxylate/hydroxypyruvate reductase: C2U31_08585, C2U31_24730.
  Hydroxypyruvate => D-Glycerate. D-Glycerate + NADP+ <=> Hydroxypyruvate + NADPH + H+ (R01392, EC 1.1.1.79, 1.1.1.81). Catalysed by glyoxylate/hydroxypyruvate reductase: C2U31_08585, C2U31_24730.
  Glycine => Ammonia. Glycine + Tetrahydrofolate + NAD+ <=> 5,10-Methylenetetrahydrofolate + Ammonia + CO2 + NADH + H+ (R01221, EC 1.4.1.27). Catalysed by glycine cleavage system P protein (glycine dehydrogenase): C2U31_00390; dihydrolipoyl dehydrogenase: C2U31_21195, lpdA (C2U31_17550), lpdA (C2U31_13550), lpdA (C2U31_17895), lpdA (C2U31_01940); glycine cleavage system T protein (aminomethyltransferase): gcvT (C2U31_00400); glycine cleavage system H protein: gcvH (C2U31_00395).
  Glyoxylate => 2-Hydroxy-3-oxopropanoate. 2 Glyoxylate <=> 2-Hydroxy-3-oxopropanoate + CO2 (R00013, EC 4.1.1.47). Catalysed by tartronate-semialdehyde synthase: gcl (C2U31_17670).
  Formate <=> CO2. Formate + NAD+ <=> H+ + CO2 + NADH (R00519, EC 1.17.1.9). Catalysed by formate dehydrogenase major subunit: C2U31_06640, fdnG (C2U31_06645), C2U31_28760; formate dehydrogenase iron-sulfur subunit: fdxH (C2U31_06650), C2U31_28755; formate dehydrogenase subunit delta: C2U31_28770; formate dehydrogenase subunit gamma: C2U31_06655, C2U31_28750.
  Glycolate <=> Glyoxylate. Glycolate + NADP+ <=> Glyoxylate + NADPH + H+ (R00465, EC 1.1.1.79). Catalysed by glyoxylate/hydroxypyruvate reductase: C2U31_08585, C2U31_24730.
  Glycolate => Glyoxylate. Glycolate + Acceptor <=> Glyoxylate + Reduced acceptor (R00476, EC 1.1.99.14). Catalysed by glycolate dehydrogenase FAD-linked subunit: C2U31_15045; glycolate dehydrogenase FAD-binding subunit: C2U31_15050; glycolate dehydrogenase iron-sulfur subunit: C2U31_15055, C2U31_10745.
  L-Glutamate => L-Glutamine. ATP + L-Glutamate + Ammonia <=> ADP + Orthophosphate + L-Glutamine (R00253, EC 6.3.1.2). Catalysed by glutamine synthetase: C2U31_24020.
  Hydroxypyruvate <=> 2-Hydroxy-3-oxopropanoate (R01394, EC 5.3.1.22). Catalysed by hydroxypyruvate isomerase: hyi (C2U31_17665).
  D-Glycerate <=> 2-Hydroxy-3-oxopropanoate. D-Glycerate + NAD+ <=> 2-Hydroxy-3-oxopropanoate + NADH + H+ (R01745, EC 1.1.1.60). Catalysed by 2-hydroxy-3-oxopropionate reductase: C2U31_17660.
  D-Glycerate <=> 2-Hydroxy-3-oxopropanoate. D-Glycerate + NADP+ <=> 2-Hydroxy-3-oxopropanoate + NADPH + H+ (R01747, EC 1.1.1.60). Catalysed by 2-hydroxy-3-oxopropionate reductase: C2U31_17660.
  D-Glycerate => 2-Phospho-D-glycerate. D-Glycerate + ATP <=> 2-Phospho-D-glycerate + ADP (R08572, EC 2.7.1.165). Catalysed by glycerate 2-kinase: C2U31_09055; glycerate 2-kinase: C2U31_17655.
  Acetate => Acetyl-CoA. ATP + Acetate + CoA <=> AMP + Diphosphate + Acetyl-CoA (R00235, EC 6.2.1.1). Catalysed by acetyl-CoA synthetase: acs (C2U31_21745), acs (C2U31_13190), C2U31_13350.
  (R,R)-Tartaric acid <=> Oxaloacetate. (R,R)-Tartaric acid <=> Oxaloacetate + H2O (R00339, EC 4.2.1.32). Catalysed by L(+)-tartrate dehydratase alpha subunit: C2U31_02410; L(+)-tartrate dehydratase beta subunit: C2U31_02405.
  4-Hydroxy-2-oxoglutarate <=> Pyruvate + Glyoxylate (R00470, EC 4.1.3.42). Catalysed by 2-dehydro-3-deoxyphosphogluconate aldolase / (4S)-4-hydroxy-2-oxoglutarate aldolase: C2U31_09545.
  N-Formylderivatives => Formate. Formamide + H2O <=> Formate + Ammonia (R00524, EC 3.5.1.49). Catalysed by formamidase: C2U31_16775.
  N-Formylderivatives => Formate. N-Formyl-L-glutamate + H2O <=> Formate + L-Glutamate (R00525, EC 3.5.1.68). Catalysed by N-formylglutamate deformylase: hutG (C2U31_17350).
  N-Formylderivatives => Formate. 10-Formyltetrahydrofolate + H2O <=> Formate + Tetrahydrofolate (R00944, EC 3.5.1.10). Catalysed by formyltetrahydrofolate deformylase: purU (C2U31_09315), purU (C2U31_15380).
  N-Formylderivatives => Formate. L-Formylkynurenine + H2O <=> Formate + L-Kynurenine (R01959, EC 3.5.1.9). Catalysed by arylformamidase: C2U31_10755, C2U31_07095; arylformamidase: kynB (C2U31_14410).
  meso-Tartaric acid <=> 2-Hydroxy-3-oxosuccinate. meso-Tartaric acid + NAD+ <=> 2-Hydroxy-3-oxosuccinate + NADH + H+ (R02545, EC 1.1.1.93). Catalysed by tartrate dehydrogenase/decarboxylase / D-malate dehydrogenase: C2U31_25745.
  (R,R)-Tartaric acid <=> 2-Hydroxy-3-oxosuccinate. (R,R)-Tartaric acid + NAD+ <=> 2-Hydroxy-3-oxosuccinate + NADH + H+ (R06180, EC 1.1.1.93). Catalysed by tartrate dehydrogenase/decarboxylase / D-malate dehydrogenase: C2U31_25745.

Compounds on the reference map, across all species:
Oxygen; CO2; Ammonia; Pyruvate; Acetyl-CoA; L-Glutamate; 2-Oxoglutarate; Hydrogen peroxide; Acetate; Oxaloacetate; Glycine; Succinate; Glyoxylate; Formate; L-Glutamine; L-Serine; Succinyl-CoA; Propanoyl-CoA; Glycerone phosphate; Butanoyl-CoA; (S)-Malate; Citrate; Glycolate; Hydroxypyruvate; 3-Phospho-D-glycerate; Oxalate; D-Glycerate; Glycolaldehyde; Isocitrate; Oxalyl-CoA; Acetoacetyl-CoA; cis-Aconitate; meso-Tartaric acid; 2-Phospho-D-glycerate; (S)-Methylmalonyl-CoA; Formyl-CoA; Crotonoyl-CoA; Pentanoyl-CoA; (R,R)-Tartaric acid; Dihydroxyfumarate; 2-Phosphoglycolate; 4-Hydroxy-2-oxoglutarate; 2-Hydroxy-3-oxopropanoate; D-Ribulose 1,5-bisphosphate; (R)-Methylmalonyl-CoA; Ethylene glycol; Mesaconate; 3-Ethylmalate; 3-Oxalomalate; 3-Propylmalate; Formyl phosphate; 2-Hydroxy-3-oxoadipate; 2-Hydroxy-3-oxosuccinate; trans-2,3-Epoxysuccinate; (R)-3-Hydroxybutanoyl-CoA; L-threo-3-Methylaspartate; L-Malyl-CoA; L-erythro-3-Methylmalyl-CoA; 2-Methylfumaryl-CoA; N-Formylderivatives; (2S)-Ethylmalonyl-CoA; (2S)-Methylsuccinyl-CoA; (2R)-Ethylmalonyl-CoA; D-Ribulose 1-phosphate

Modules complete in this genome:
  Glyoxylate cycle (M00012)
  Glycine cleavage system (M00621)

Related pathways:
  Glycolysis / Gluconeogenesis; Citrate cycle (TCA cycle); Pentose phosphate pathway; Ascorbate and aldarate metabolism; Fatty acid degradation; Purine metabolism; Alanine, aspartate and glutamate metabolism; Glycine, serine and threonine metabolism; Pyruvate metabolism; Carbon fixation by Calvin cycle; Vitamin B6 metabolism; Nitrogen metabolism
